Valine, leucine, and isoleucine metabolism in Mycoplasmoides pneumoniae M129
Subsystem of Mycoplasma_pneumoniae_M129_SEED_model (dengxiao01/model_contorl), a genome-scale metabolic model of Mycoplasmoides pneumoniae M129. It holds 3 reactions.
The model file names no subsystems; reactions are grouped by the subsystem or pathway that their identifiers have in BiGG, VMH, KEGG or MetaCyc, so a group may be only a fragment of its pathway.

1. mnxr102180c3, EC 1.1.1.85
   (2S)-2-isopropyl-3-oxosuccinate + H(+) -> CO2 + 4-methyl-2-oxopentanoate  (cytoplasm)
   Genes: none (spontaneous)

2. mnxr188585c3, EC 1.2.1.25, 1.2.4.4, 1.8.1.4, 2.3.1.168
   NADH + 3-methylbutanoyl-CoA + CO2 <-> 4-methyl-2-oxopentanoate + CoA + NAD(+)  (cytoplasm)

3. mnxr189125c3, EC 1.4.1.20, 1.4.1.8, 1.4.1.9
   NADH + (S)-3-methyl-2-oxopentanoate + H(+) + NH4(+) <-> L-isoleucine + NAD(+) + H2O  (cytoplasm)